One subsystem of Path2Models BMID000000142210, a genome-scale metabolic model of Pantoea ananatis (strain AJ13355): 20 reactions and 23 genes.
The model assigns no subsystems; reactions are grouped by the KEGG pathway of their KEGG reaction, so a group may be only a fragment of its pathway. Arrows are two-way because the pipeline did not curate directions.

1. pyruvate:pyruvate acetaldehydetransferase (decarboxylating), EC 2.2.1.6, 4.1.3.18
   H(+) + 2 pyruvate <=> CO(2) + 2-acetyllactate  (intracellular)
   Genes: PAJ_0054 or PAJ_0055 or PAJ_3046 or PAJ_3047 or PAJ_p0040

2. 2,3-Dihydroxy-3-methylbutanoate:NADP+ oxidoreductase (isomerizing), EC 1.1.1.86
   H(+) + 2-acetyllactate + NADPH <=> NADP(+) + 2,3-dihydroxy-3-methylbutanoate  (intracellular)
   Genes: PAJ_3041

3. 2,3-Dihydroxy-3-methylbutanoate hydro-lyase, EC 4.2.1.9
   2,3-dihydroxy-3-methylbutanoate <=> H2O + 3-methyl-2-oxobutanoate  (intracellular)
   Genes: PAJ_0924 or PAJ_3044

4. L-Valine:2-oxoglutarate aminotransferase, EC 2.6.1.42, 2.6.1.6
   3-methyl-2-oxobutanoate + L-glutamate <=> L-valine zwitterion + 2-oxoglutarate  (intracellular)
   Genes: PAJ_3045 or PAJ_1926 or PAJ_3239

5. 5,10-Methylenetetrahydrofolate:3-methyl-2-oxobutanoate hydroxymethyltransferase, EC 2.1.2.11
   (6R)-5,10-methylenetetrahydrofolate + H2O + 3-methyl-2-oxobutanoate <=> (6S)-5,6,7,8-tetrahydrofolate + 2-dehydropantoate  (intracellular)
   Genes: PAJ_0114

6. (R)-Pantoate:NADP+ 2-oxidoreductase, EC 1.1.1.169
   H(+) + NADPH + 2-dehydropantoate <=> NADP(+) + (R)-pantoate  (intracellular)
   Genes: PAJ_0307 or PAJ_1746

7. (R)-Pantoate:beta-alanine ligase (AMP-forming), EC 6.3.2.1
   H(+) + diphosphate(3-) + AMP + (R)-pantothenate <=> beta-alanine zwitterion + ATP + (R)-pantoate  (intracellular)
   Genes: PAJ_0113

8. L-aspartate 1-carboxy-lyase (beta-alanine-forming), EC 4.1.1.11, 4.1.1.15
   H(+) + L-aspartate(1-) <=> CO(2) + beta-alanine zwitterion  (intracellular)
   Genes: PAJ_0112

9. Pantothenate amidohydrolase, EC 3.5.1.22
   H2O + (R)-pantothenate <=> beta-alanine zwitterion + (R)-pantoate  (intracellular)
   Genes: PAJ_0113

10. N-[(R)-4'-Phosphopantothenoyl]-L-cysteine carboxy-lyase, EC 4.1.1.36
   H(+) + N-[(R)-4-phosphonatopantothenoyl]-L-cysteinate <=> CO(2) + D-pantetheine 4'-phosphate  (intracellular)
   Genes: PAJ_3123

11. [Acyl-carrier-protein] 4'-pantetheine-phosphohydrolase, EC 3.1.4.14
   H2O + holo-[acyl-carrier protein] <=> apo-[acyl-carrier protein] + D-pantetheine 4'-phosphate  (intracellular)
   Genes: PAJ_0287

12. CoA:apo-[acyl-carrier-protein] pantetheinephosphotransferase, EC 2.7.8.-, 2.7.8.7
   CoA + apo-[acyl-carrier protein] <=> adenosine 3',5'-bisphosphate + holo-[acyl-carrier protein]  (intracellular)
   Genes: PAJ_2179 or PAJ_3707

13. ATP:pantothenate 4'-phosphotransferase, EC 2.7.1.33, 2.7.1.34
   H(+) + D-pantetheine 4'-phosphate + ADP <=> pantetheine + ATP  (intracellular)
   Genes: PAJ_3368

14. ATP:pantetheine-4'-phosphate adenylyltransferase, EC 2.7.7.3
   H(+) + ATP + D-pantetheine 4'-phosphate <=> diphosphate(3-) + 3'-dephospho-CoA(2-)  (intracellular)
   Genes: PAJ_3118

15. ATP:dephospho-CoA 3'-phosphotransferase, EC 2.7.1.24
   H(+) + CoA + ADP <=> ATP + 3'-dephospho-CoA(2-)  (intracellular)
   Genes: PAJ_0079

16. Dephospho-CoA nucleotidohydrolase, EC 3.6.1.9
   H2O + 3'-dephospho-CoA(2-) <=> 2 H(+) + AMP + D-pantetheine 4'-phosphate  (intracellular)
   Genes: PAJ_3118

17. (R)-4'-Phosphopantothenate:L-cysteine ligase, EC 6.3.2.5
   H(+) + diphosphate(3-) + AMP + N-[(R)-4-phosphonatopantothenoyl]-L-cysteinate <=> ATP + (R)-4'-phosphopantothenate + L-cysteine zwitterion  (intracellular)
   Genes: PAJ_3123

18. (R)-4'-Phosphopantothenate:L-cysteine ligase, EC 6.3.2.5
   (R)-4'-phosphopantothenate + L-cysteine zwitterion + CTP(3-) <=> H(+) + diphosphate(3-) + CMP + N-[(R)-4-phosphonatopantothenoyl]-L-cysteinate  (intracellular)
   Genes: PAJ_3123

19. ATP:pantothenate 4'-phosphotransferase, EC 2.7.1.33
   H(+) + N-[(R)-4-phosphonatopantothenoyl]-L-cysteinate + ADP <=> ATP + N-[(R)-pantothenoyl]-L-cysteinate  (intracellular)
   Genes: PAJ_3368

20. ATP:pantothenate 4'-phosphotransferase, EC 2.7.1.33
   H(+) + (R)-4'-phosphopantothenate + ADP <=> ATP + (R)-pantothenate  (intracellular)
   Genes: PAJ_3368

Genes: PAJ_3045, PAJ_1926, PAJ_3239, PAJ_0924, PAJ_3044, PAJ_0054, PAJ_0055, PAJ_3046, PAJ_3047, PAJ_p0040, PAJ_0113, PAJ_0112, PAJ_0079, PAJ_2179, PAJ_3707, PAJ_0287, PAJ_3368, PAJ_3123, PAJ_0307, PAJ_1746, PAJ_0114, PAJ_3041, PAJ_3118

Subsystem: Pantothenate and CoA biosynthesis